beta-Alanine metabolism - Betaproteobacteria bacterium UKL13-2
KEGG pathway beb00410
Organism: Betaproteobacteria bacterium UKL13-2 (Prokaryotes > Bacteria > Betaproteobacteria > unclassified Betaproteobacteria)
Derived from the reference map by orthology, which does not show that the pathway is active here.
Class: Metabolism > Metabolism of other amino acids

Reactions
Propenoyl-CoA <=> 3-Hydroxypropionyl-CoA. 3-Hydroxypropionyl-CoA <=> Propenoyl-CoA + H2O (R03045, EC 4.2.1.17). Catalysed by 3-hydroxyacyl-CoA dehydrogenase / enoyl-CoA hydratase / 3-hydroxybutyryl-CoA epimerase: AEM42_14450.
3-Oxopropanoate => Acetyl-CoA. 3-Oxopropanoate + CoA + NAD+ <=> Acetyl-CoA + CO2 + NADH + H+ (R00705, EC 1.2.1.18, 1.2.1.27). Catalysed by malonate-semialdehyde dehydrogenase (acetylating) / methylmalonate-semialdehyde dehydrogenase: AEM42_09595.
3-Oxopropanoate => Acetyl-CoA. 3-Oxopropanoate + CoA + NADP+ <=> Acetyl-CoA + CO2 + NADPH + H+ (R00706, EC 1.2.1.18). Catalysed by malonate-semialdehyde dehydrogenase (acetylating) / methylmalonate-semialdehyde dehydrogenase: AEM42_09595.
3-Oxopropanoate <=> beta-Alanine. L-Alanine + 3-Oxopropanoate <=> Pyruvate + beta-Alanine (R00907, EC 2.6.1.18). Catalysed by beta-alanine--pyruvate transaminase: AEM42_13570.
beta-Alanine <=> 3-Oxopropanoate. beta-Alanine + 2-Oxoglutarate <=> 3-Oxopropanoate + L-Glutamate (R00908, EC 2.6.1.19). Catalysed by 4-aminobutyrate aminotransferase / (S)-3-amino-2-methylpropionate transaminase / 5-aminovalerate transaminase: AEM42_01370.
beta-Alanine => Pantothenate. ATP + (R)-Pantoate + beta-Alanine <=> AMP + Diphosphate + Pantothenate (R02473, EC 6.3.2.1). Catalysed by pantoate--beta-alanine ligase: AEM42_04845.
Malonyl-CoA => Acetyl-CoA. Malonyl-CoA <=> Acetyl-CoA + CO2 (R00233, EC 4.1.1.9). Catalysed by malonyl-CoA decarboxylase: AEM42_05110.
3-Aminopropanal => beta-Alanine. 3-Aminopropanal + NAD+ + H2O <=> beta-Alanine + NADH + H+ (R00904, EC 1.2.1.3). Catalysed by aldehyde dehydrogenase (NAD+): AEM42_10800.
4-Aminobutyraldehyde => 4-Aminobutanoate. 4-Aminobutyraldehyde + NAD+ + H2O <=> 4-Aminobutanoate + NADH + H+ (R02549, EC 1.2.1.3). Catalysed by aldehyde dehydrogenase (NAD+): AEM42_10800.
